akk_GCF_000020225.1 (Zhangjyfree/fast-mic-manuscript): N-acetylneuraminate and N-acetylmannosamine degradation II
Organism: an organism or community that the file does not name
6 reactions and 2 genes.

1. N-acetyl-D-glucosamine 2-epimerase, EC 5.1.3.8
   N-Acetyl-D-glucosamine <-> N-Acetyl-D-mannosamine  (cytosol)
   Genes: NC_010655_1_1957

2. N-Acetylneuraminate pyruvate-lyase (N-acetyl-D-mannosamine-forming), EC 4.1.3.3
   Neu5Ac <-> Pyruvate + N-Acetyl-D-mannosamine  (cytosol)
   Genes: NC_010655_1_1956

3. N-Acetylneuraminate pyruvate-lyase (N-acetyl-D-mannosamine-forming), EC 4.1.3.3
   5-acetamido-3,5-dideoxy-D-glycero-alpha-D-galacto-non-2-ulopyranosonate <-> Pyruvate + N-Acetyl-D-mannosamine  (cytosol)
   Genes: NC_010655_1_1956

4. N-Acetylneuraminate pyruvate-lyase (N-acetyl-D-mannosamine-forming), EC 4.1.3.3
   5-acetamido-3,5-dideoxy-D-glycero-beta-D-galacto-non-2-ulopyranosonate <-> Pyruvate + N-Acetyl-D-mannosamine  (cytosol)
   Genes: NC_010655_1_1956

5. N-acetyl-D-glucosamine 2-epimerase, EC 5.1.3.8
   N-Acetyl-beta-D-glucosamine <-> N-Acetyl-D-mannosamine  (cytosol)
   Genes: NC_010655_1_1957

6. N-Acyl-D-glucosamine 2-epimerase, EC 5.1.3.8
   N-Acyl-D-glucosamine <-> N-Acyl-D-mannosamine  (cytosol)
   Genes: NC_010655_1_1957

Genes: NC_010655_1_1957, NC_010655_1_1956